Marinobacter-adhaerens-HP15-M9 (27410/course-materials): Histidine metabolism
Organism: Marinobacter adhaerens HP15
10 reactions and 12 genes.
The model file names no subsystems; reactions are grouped by the subsystem or pathway that their identifiers have in BiGG, VMH, KEGG or MetaCyc, so a group may be only a fragment of its pathway.

1. Phosphoribosylpyrophosphate synthetase, EC 2.7.6.1
   ATP + Alpha-D-Ribose 5-phosphate <-> AMP + H+ + 5-Phospho-alpha-D-ribose 1-diphosphate  (cytosol)
   Genes: KQ249_RS07680 [WP_008176348_1]

2. ATP phosphoribosyltransferase, EC 2.4.2.17
   ATP + 5-Phospho-alpha-D-ribose 1-diphosphate -> Diphosphate + 1-(5-Phosphoribosyl)-ATP  (cytosol)
   Genes: hisG [WP_014577730_1]

3. Phosphoribosyl-ATP pyrophosphatase, EC 3.6.1.31
   H2O + 1-(5-Phosphoribosyl)-ATP -> H+ + Diphosphate + 1-(5-Phosphoribosyl)-AMP  (cytosol)
   Genes: KQ249_RS19975 [WP_014578404_1]

4. Phosphoribosyl-AMP cyclohydrolase, EC 3.5.4.19
   H2O + 1-(5-Phosphoribosyl)-AMP -> 1-(5-Phosphoribosyl)-5-[(5-phosphoribosylamino)methylideneamino]imidazole-4-carboxamide  (cytosol)
   Genes: hisI [WP_008170988_1]

5. 1-(5-phosphoribosyl)-5-[(5-phosphoribosylamino)methylideneamino)imidazole-4-carboxamide isomerase, EC 5.3.1.16
   1-(5-Phosphoribosyl)-5-[(5-phosphoribosylamino)methylideneamino]imidazole-4-carboxamide <-> 5-[(5-phospho-1-deoxyribulos-1-ylamino)methylideneamino]-1-(5-phosphoribosyl)imidazole-4-carboxamide  (cytosol)
   Genes: hisA [WP_014578248_1]

6. Imidazole-glycerol-3-phosphate synthase, EC 4.1.3.-
   L-Glutamine + 5-[(5-phospho-1-deoxyribulos-1-ylamino)methylideneamino]-1-(5-phosphoribosyl)imidazole-4-carboxamide -> 5-Amino-1-(5-Phospho-D-ribosyl)imidazole-4-carboxamide + D-erythro-1-(Imidazol-4-yl)glycerol 3-phosphate + L-Glutamate + H+  (cytosol)
   Genes: hisF [WP_014578247_1] and hisH [WP_041646349_1]

7. Imidazoleglycerol-phosphate dehydratase, EC 4.2.1.19
   D-erythro-1-(Imidazol-4-yl)glycerol 3-phosphate -> H2O + 3-(Imidazol-4-yl)-2-oxopropyl phosphate  (cytosol)
   Genes: hisB [WP_014578250_1]

8. Histidinol-phosphate transaminase, EC 2.6.1.9
   L-Glutamate + 3-(Imidazol-4-yl)-2-oxopropyl phosphate -> 2-Oxoglutarate + L-Histidinol phosphate  (cytosol)
   Genes: hisC [WP_014577728_1]

9. Histidinol-phosphatase, EC 3.1.3.15
   H2O + L-Histidinol phosphate -> L-Histidinol + Phosphate  (cytosol)
   Genes: KQ249_RS20355 [WP_014578473_1] or gmhB [WP_014578870_1]

10. Histidinol dehydrogenase, EC 1.1.1.23
   H2O + L-Histidinol + 2 NAD+ -> 3 H+ + L-Histidine + 2 NADH  (cytosol)
   Genes: hisD [WP_014577729_1]

Genes: hisG, hisD, KQ249_RS20355, gmhB, hisC, hisF, hisH, hisB, hisI, KQ249_RS19975, hisA, KQ249_RS07680